superpathway of fatty acid biosynthesis II (plant) in Alteromonas macleodii
Subsystem of MIT1002_PriorityList_SEED_model (C-CoMP-STC/GEM-mit1002), a genome-scale metabolic model of Alteromonas macleodii. It holds 3 reactions and 2 genes.
The model file names no subsystems; reactions are grouped by the subsystem or pathway that their identifiers have in BiGG, VMH, KEGG or MetaCyc, so a group may be only a fragment of its pathway.

1. 3-oxo-octanoyl-[acyl-carrier protein] reductase, EC 1.1.1.100
   NADP + 3-Hydroxy-octanoyl-ACPs ⇌ NADPH + H+ + 3-oxooctanoyl-acp  (cytosol_0)
   Genes: MIT1002_02505 or MIT1002_01601

2. acetoacetyl-[acyl-carrier protein] reductase, EC 1.1.1.100
   NADPH + H+ + Acetoacetyl-ACP ⇌ NADP + Beta-3-hydroxybutyryl-ACPs  (cytosol_0)
   Genes: MIT1002_02505 or MIT1002_01601

3. 3-oxo-palmitoyl-[acyl-carrier protein] reductase, EC 1.1.1.100
   NADP + O-(S-3R-hydroxyhexadecanoylpantetheine-4'-phosphoryl)-L-serine residue ⇌ NADPH + H+ + 3-oxohexadecanoyl-acp  (cytosol_0)
   Genes: MIT1002_02505 or MIT1002_01601